One subsystem of SRR9206341.asm1 (Gibbons-Lab/2021_microbiome_course_data), a genome-scale metabolic model of an organism or community that the file does not name: 16 reactions and 21 genes.
The model file names no subsystems; reactions are grouped by the subsystem or pathway that their identifiers have in BiGG, VMH, KEGG or MetaCyc, so a group may be only a fragment of its pathway.

1. Aspartate kinase, EC 2.7.2.4
   L-Aspartate + ATP <=> 4-Phospho-L-aspartate + ADP  (cytosol)
   Genes: k141_33_127 or k141_51_410

2. Aspartate-semialdehyde dehydrogenase, EC 1.2.1.11
   L-Aspartate 4-semialdehyde + Nicotinamide adenine dinucleotide phosphate + Phosphate <=> 4-Phospho-L-aspartate + H+ + Nicotinamide adenine dinucleotide phosphate - reduced  (cytosol)
   Genes: k141_51_421

3. L-allo-threonine dehydrogenase, EC 1.1.1.381
   L-Allo-threonine + Nicotinamide adenine dinucleotide phosphate <=> L-2-Amino-3-oxobutanoate + H+ + Nicotinamide adenine dinucleotide phosphate - reduced  (cytosol)
   Genes: k141_69_165

4. Homoserine dehydrogenase (NADPH), EC 1.1.1.3
   L-Homoserine + Nicotinamide adenine dinucleotide phosphate <=> L-Aspartate 4-semialdehyde + H+ + Nicotinamide adenine dinucleotide phosphate - reduced  (cytosol)
   Genes: k141_33_127 or k141_51_410

5. Dihydrodipicolinate synthase
   L-Aspartate 4-semialdehyde + Pyruvate => 2,3-Dihydrodipicolinate + 2 H2O + H+  (cytosol)
   Genes: k141_67_56

6. Dihydrodipicolinate reductase (NADPH), EC 1.3.1.26
   2,3-Dihydrodipicolinate + H+ + Nicotinamide adenine dinucleotide phosphate - reduced => Nicotinamide adenine dinucleotide phosphate + 2,3,4,5-Tetrahydrodipicolinate  (cytosol)
   Genes: k141_12_47

7. Tetrahydrodipicolinate succinylase, EC 2.3.1.117
   H2O + Succinyl-CoA + 2,3,4,5-Tetrahydrodipicolinate => Coenzyme A + N-Succinyl-2-L-amino-6-oxoheptanedioate  (cytosol)
   Genes: k141_45_18 or k141_51_408

8. Succinyldiaminopimelate transaminase, EC 2.6.1.17
   2-Oxoglutarate + N-Succinyl-LL-2,6-diaminoheptanedioate <=> L-Glutamate + N-Succinyl-2-L-amino-6-oxoheptanedioate  (cytosol)
   Genes: k141_12_30 or k141_18_30 or k141_45_40 or k141_51_142 or k141_69_83

9. Homoserine kinase, EC 2.7.1.39
   ATP + L-Homoserine => ADP + H+ + O-Phospho-L-homoserine  (cytosol)
   Genes: k141_35_31

10. Threonine synthase, EC 4.2.3.1
   H2O + O-Phospho-L-homoserine => Phosphate + L-Threonine  (cytosol)
   Genes: k141_35_30 or k141_45_11

11. Threonine aldolase, EC 4.1.2.48, 4.1.2.5
   L-Threonine => Acetaldehyde + Glycine  (cytosol)
   Genes: k141_45_58

12. Phospho-L-threonine phosphatase (periplasmic), EC 3.1.3
   H2O + L-Threonine O-3-phosphate => Phosphate + L-Threonine  (periplasm)
   Genes: k141_26_44

13. Succinyl-diaminopimelate desuccinylase, EC 3.5.1.18
   H2O + N-Succinyl-LL-2,6-diaminoheptanedioate => LL-2,6-Diaminoheptanedioate + Succinate  (cytosol)
   Genes: k141_33_20

14. Diaminopimelate epimerase, EC 5.1.1.7
   LL-2,6-Diaminoheptanedioate <=> Meso-2,6-Diaminoheptanedioate  (cytosol)
   Genes: k141_29_8

15. Diaminopimelate decarboxylase, EC 4.1.1.20
   Meso-2,6-Diaminoheptanedioate + H+ => CO2 + L-Lysine  (cytosol)
   Genes: k141_33_70

16. L-allo-Threonine Aldolase
   L-Allo-threonine => Acetaldehyde + Glycine  (cytosol)
   Genes: k141_45_58

Subsystem: Threonine and Lysine Metabolism